2702.328 (emmamglass/bacterialvaginosis_interactions): Pyrimidine metabolism
Organism: Gardnerella vaginalis
34 reactions and 34 genes.
The model file names no subsystems; reactions are grouped by the subsystem or pathway that their identifiers have in BiGG, VMH, KEGG or MetaCyc, so a group may be only a fragment of its pathway.
Gene identifiers with a prefix, such as gvh:HMPREF9231_0807, appear to be sequence matches in KEGG and can belong to other species.

1. CARBPSYN-RXN (rxn38060_c), EC 6.3.5.5
   2 ATP + L-Glutamine + H2CO3 + H2O → 2 ADP + L-Glutamate + Carbamoylphosphate + Phosphate + 2 H+  (cytosol)
   Genes: gvh:HMPREF9231_0807 or haxi:HAALTHF_04080n or gvg:HMPREF0421_20758

2. ASPCARBTRANS-RXN (rxn35448_c), EC 2.1.3.2
   L-Aspartate + Carbamoylphosphate → Phosphate + H+ + N-Carbamoyl-L-aspartate  (cytosol)
   Genes: gvg:HMPREF0421_20748

3. Dihydroorotase (rxn35449_c), EC 3.5.2.3
   N-Carbamoyl-L-aspartate + H+ ⇌ H2O + S-Dihydroorotate  (cytosol)
   Genes: gvg:HMPREF0421_20749

4. (S)-dihydroorotate:quinone oxidoreductase (rxn31423_c), EC 1.3.5.2
   S-Dihydroorotate + Chinone ⇌ Quinol + Orotate  (cytosol)
   Genes: gvh:HMPREF9231_1161

5. OPRT (rxn38243_c), EC 2.4.2.10
   Orotidylic acid + PPi + H+ ⇌ PRPP + Orotate  (cytosol)
   Genes: gvh:HMPREF9231_0811 or bla:BLA_0674

6. UMP diphosphorylase (rxn29942_c), EC 2.4.2.9
   Uracil + PRPP → PPi + H+ + UMP  (cytosol)
   Genes: gvg:HMPREF0421_20089

7. Ump Kinase (rxn32095_c), EC 2.7.4.14, 2.7.4.22, 2.7.4.4
   ATP + H+ + UMP ⇌ UDP + ADP  (cytosol)
   Genes: ske:Sked_19860 or gvg:HMPREF0421_20809

8. Rxnqt-4150 (rxn31059_c), EC 3.1.3.5
   H2O + UMP → Uridine + Phosphate  (cytosol)
   Genes: bih:BIP78_1623

9. Uridine:Phosphate Alpha-D-Ribosyltransferase (rxn01366_c), EC 2.4.2.2, 2.4.2.3
   Phosphate + Uridine ⇌ Uracil + Ribose 1-phosphate  (cytosol)
   Genes: psyt:DSAG12_03462

10. deoxyuridine:orthophosphate 2-deoxy-D-ribosyltransferase (rxn01799_c), EC 2.4.2.1, 2.4.2.23, 2.4.2.3
   Phosphate + Deoxyuridine ⇌ Uracil + deoxyribose-1-phosphate  (cytosol)
   Genes: psyt:DSAG12_03462

11. dTTP:uridine 5'-phosphotransferase (rxn01516_c), EC 2.7.1.48
   Uridine + TTP ⇌ H+ + UMP + dTDP  (cytosol)

12. dUTP:uridine 5'-phosphotransferase (rxn01679_c), EC 2.7.1.48
   Uridine + dUTP ⇌ H+ + UMP + dUDP  (cytosol)

13. 2'-Deoxyuridine 5'-diphosphate:oxidized-thioredoxin (rxn30431_c), EC 1.17.4.1
   UDP + trdrd ⇌ dUDP + H2O + trdox  (cytosol)
   Genes: mev:Metev_0772 or gvh:HMPREF9231_0189 or gvg:HMPREF0421_21333

14. ATP:dUMP phosphotransferase (rxn30447_c), EC 2.7.4.4, 2.7.4.9
   ATP + H+ + dUMP ⇌ ADP + dUDP  (cytosol)
   Genes: gvg:HMPREF0421_20269

15. Thioredoxin Reductase (Nadph) (rxn32758_c), EC 1.6.4.5, 1.8.1.9
   trdox + NADPH + H+ ⇌ trdrd + NADP  (cytosol)
   Genes: gvg:HMPREF0421_20118 or cmr:Cycma_1744 or tvo:TVG1183005 or tsm:ASU32_13775

16. 2'-Deoxycytidine diphosphate:oxidized-thioredoxin 2'-oxidoreductase (rxn30430_c), EC 1.17.4.1
   CDP + trdrd ⇌ H2O + dCDP + trdox  (cytosol)
   Genes: mev:Metev_0772 or gvh:HMPREF9231_0189 or gvg:HMPREF0421_21333

17. Cytidylate Kinase (rxn28376_c), EC 2.7.4.14, 2.7.4.25
   dCMP + ATP + H+ ⇌ dCDP + ADP  (cytosol)
   Genes: ske:Sked_19860

18. Thymidylate Kinase (rxn33672_c), EC 2.7.4.12, 2.7.4.13, 2.7.4.9
   ATP + H+ + dTMP ⇌ dTDP + ADP  (cytosol)
   Genes: gvg:HMPREF0421_20269

19. (S)-Dihydroorotate:Nad+ Oxidoreductase (rxn01361_c), EC 1.3.1.14, 1.3.3.2
   NAD + S-Dihydroorotate ⇌ NADH + H+ + Orotate  (cytosol)
   Genes: gvg:HMPREF0421_20752

20. Cytidylate Kinase (rxn27766_c), EC 2.7.4.14, 2.7.4.25
   CMP + ATP + H+ ⇌ CDP + ADP  (cytosol)
   Genes: ske:Sked_19860

21. Dctp Deaminase (rxn32567_c), EC 3.5.4.13
   dCTP + H2O + H+ ⇌ dUTP + NH3  (cytosol)
   Genes: gvg:HMPREF0421_20194

22. Dutp Pyrophosphatase (rxn32257_c), EC 3.6.1.19, 3.6.1.23
   H2O + dUTP → PPi + 2 H+ + dUMP  (cytosol)
   Genes: gvg:HMPREF0421_20624 or cst:CLOST_0588 or gvh:HMPREF9231_1158 or hadh:FRZ61_49710

23. 5,10-Methylenetetrahydrofolate:dUMP C-methyltransferase (rxn32556_c), EC 2.1.1.45
   dUMP + 5-10-Methylenetetrahydrofolate → dTMP + Dihydrofolate  (cytosol)
   Genes: gvg:HMPREF0421_20547

24. 5'-nucleotidase (dTMP) (rxn29955_c), EC 3.1.3.35, 3.1.3.5
   H2O + dTMP → Thymidine + Phosphate  (cytosol)
   Genes: bih:BIP78_1623

25. 5'-Nucleotidase (Dump) (rxn29956_c), EC 3.1.3.5
   H2O + dUMP → Deoxyuridine + Phosphate  (cytosol)
   Genes: bih:BIP78_1623

26. ATP:pseudouridine 5'-phosphotransferase (rxn02375_c), EC 2.7.1.83
   Pseudouridine + ATP ⇌ Pseudouridine 5'-phosphate + ADP + H+  (cytosol)
   Genes: gvg:HMPREF0421_21148

27. Cytidine-5'-Monophosphate Phosphoribohydrolase (rxn15049_c), EC 3.2.2.10
   H2O + CMP ⇌ Cytosine + alpha-D-Ribose 5-phosphate  (cytosol)
   Genes: prag:EKN56_03970

28. ODCase (rxn38244_c), EC 4.1.1.23
   H+ + Orotidylic acid → CO2 + UMP  (cytosol)
   Genes: gvg:HMPREF0421_20750 or gvh:HMPREF9231_0805

29. P1,P4-Bis(5'-Uridyl)-Tetraphosphate Uridylohydrolase (rxn00714_c), EC 3.6.1.17
   UppppU + H2O → UTP + H+ + UMP  (cytosol)
   Genes: pas:Pars_2202

30. CTP aminohydrolase (rxn00407_c), EC 3.5.4.13
   CTP + H2O + H+ ⇌ NH3 + UTP  (cytosol)
   Genes: gvg:HMPREF0421_20194

31. CTP synthase (rxn33242_c), EC 6.3.4.2
   H2O + ATP + L-Glutamine + UTP → ADP + Phosphate + L-Glutamate + CTP + 2 H+  (cytosol)
   Genes: gvh:HMPREF9231_0452

32. Utp:Ammonia Ligase (Adp-Forming) (rxn32058_c), EC 6.3.4.2
   ATP + NH3 + UTP → ADP + Phosphate + CTP + 2 H+  (cytosol)
   Genes: gvh:HMPREF9231_0452

33. 5'-Nucleotidase (Dcmp) (rxn29952_c), EC 3.1.3.-, 3.1.3.5
   H2O + dCMP → Deoxycytidine + Phosphate  (cytosol)
   Genes: bih:BIP78_1623

34. Cytidine-5'-Monophosphate Phosphohydrolase (rxn32982_c), EC 3.1.3.5, 3.1.3.91
   H2O + CMP → Cytidine + Phosphate  (cytosol)
   Genes: bih:BIP78_1623

Genes: gvh:HMPREF9231_0807, haxi:HAALTHF_04080n, gvg:HMPREF0421_20758, gvh:HMPREF9231_0811, bla:BLA_0674, gvh:HMPREF9231_1161, ske:Sked_19860, gvg:HMPREF0421_20809, gvg:HMPREF0421_20194, gvg:HMPREF0421_21148, prag:EKN56_03970, gvg:HMPREF0421_20547, gvg:HMPREF0421_20750, gvh:HMPREF9231_0805, gvg:HMPREF0421_20118, cmr:Cycma_1744, tvo:TVG1183005, tsm:ASU32_13775, mev:Metev_0772, gvh:HMPREF9231_0189, gvg:HMPREF0421_21333, pas:Pars_2202, gvg:HMPREF0421_20624, cst:CLOST_0588, gvh:HMPREF9231_1158, hadh:FRZ61_49710, bih:BIP78_1623, gvg:HMPREF0421_20089, psyt:DSAG12_03462, gvg:HMPREF0421_20269, gvg:HMPREF0421_20749, gvh:HMPREF9231_0452, gvg:HMPREF0421_20752, gvg:HMPREF0421_20748